One subsystem of Path2Models BMID000000140929, a genome-scale metabolic model of Desulfotomaculum reducens (strain MI-1): 20 reactions and 22 genes.
The model assigns no subsystems; reactions are grouped by the KEGG pathway of their KEGG reaction, so a group may be only a fragment of its pathway. Arrows are two-way because the pipeline did not curate directions.

- H(+) + crotonoyl-CoA(4-) + FADH2 <-> H(+) + butanoyl-CoA + FAD in the intracellular. Butanoyl-CoA:oxygen 2-oxidoreductase (EC 1.3.3.6, 1.3.8.1, 1.3.8.7, 1.3.99.-, 1.3.99.2, 1.3.99.3), encoded by Dred_0402 or Dred_1490.
- CoA + 3-oxohexanoyl-CoA <-> acetyl-CoA(4-) + butanoyl-CoA in the intracellular. butanoyl-CoA:acetyl-CoA C-butanoyltransferase (EC 2.3.1.155, 2.3.1.16, 2.3.1.9), encoded by Dred_0400 or Dred_1491 or Dred_1784 or Dred_1892 or Dred_0348.
- CoA + 3-oxooctanoyl-CoA <-> acetyl-CoA(4-) + hexanoyl-CoA in the intracellular. Hexanoyl-CoA:acetyl-CoA C-acyltransferase (EC 2.3.1.155, 2.3.1.16, 2.3.1.9), encoded by Dred_0348.
- CoA + 3-oxodecanoyl-CoA <-> acetyl-CoA(4-) + octanoyl-CoA(4-) in the intracellular. Octanoyl-CoA:acetyl-CoA C-acyltransferase (EC 2.3.1.155, 2.3.1.16, 2.3.1.9), encoded by Dred_0348.
- CoA + 3-oxolauroyl-CoA <-> acetyl-CoA(4-) + decanoyl-CoA in the intracellular. Decanoyl-CoA:acetyl-CoA C-acyltransferase (EC 2.3.1.155, 2.3.1.16, 2.3.1.9), encoded by Dred_0348.
- CoA + 3-oxotetradecanoyl-CoA <-> acetyl-CoA(4-) + lauroyl-CoA(4-) in the intracellular. Lauroyl-CoA:acetyl-CoA C-acyltransferase (EC 2.3.1.155, 2.3.1.16, 2.3.1.9), encoded by Dred_0348.
- CoA + 3-oxopalmitoyl-CoA(4-) <-> acetyl-CoA(4-) + myristoyl-CoA(4-) in the intracellular. myristoyl-CoA:acetylCoA C-myristoyltransferase (EC 2.3.1.155, 2.3.1.16, 2.3.1.9), encoded by Dred_0348.
- CoA + acetoacetyl-CoA(4-) <-> 2 acetyl-CoA(4-) in the intracellular. Acetyl-CoA:acetyl-CoA C-acetyltransferase (EC 2.3.1.16, 2.3.1.9), encoded by Dred_0400 or Dred_1491 or Dred_1784 or Dred_1892.
- H(+) + FADH2 + trans-hex-2-enoyl-CoA <-> H(+) + hexanoyl-CoA + FAD in the intracellular. Hexanoyl-CoA:(acceptor) 2,3-oxidoreductase (EC 1.3.3.6, 1.3.8.1, 1.3.8.7, 1.3.8.8, 1.3.99.-, 1.3.99.13, 1.3.99.2, 1.3.99.3), encoded by Dred_0402 or Dred_1490.
- H(+) + NADH(2-) + acetoacetyl-CoA(4-) <-> (S)-3-hydroxybutanoyl-CoA(4-) + NAD(+) in the intracellular. (S)-3-Hydroxybutanoyl-CoA:NAD+ oxidoreductase (EC 1.1.1.157, 1.1.1.211, 1.1.1.35), encoded by Dred_0347 or Dred_1493 or Dred_1780 or Dred_1890.
- H2O + crotonoyl-CoA(4-) <-> (S)-3-hydroxybutanoyl-CoA(4-) in the intracellular. (S)-3-Hydroxybutanoyl-CoA hydro-lyase (EC 4.2.1.-, 4.2.1.116, 4.2.1.17, 4.2.1.55), encoded by Dred_0401 or Dred_1781 or MetaCyc_GHP6_431_MONOMER or MetaCyc_GHP6_1545_MONOMER or MetaCyc_GHP6_1827_MONOMER or MetaCyc_GHP6_1836_MONOMER.
- H(+) + NADH(2-) + 3-oxohexanoyl-CoA <-> (S)-3-hydroxyhexanoyl-CoA + NAD(+) in the intracellular. (S)-hydroxyhexanoyl-CoA:NAD+ oxidoreductase (EC 1.1.1.211, 1.1.1.35), encoded by Dred_0347.
- H(+) + NADH(2-) + 3-oxooctanoyl-CoA <-> (S)-3-hydroxyoctanoyl-CoA + NAD(+) in the intracellular. (S)-hydroxyoctanoyl-CoA:NAD+ oxidoreductase (EC 1.1.1.211, 1.1.1.35), encoded by Dred_0347.
- H(+) + NADH(2-) + 3-oxodecanoyl-CoA <-> (S)-3-hydroxydecanoyl-CoA + NAD(+) in the intracellular. (S)-hydroxydecanoyl-CoA:NAD+ oxidoreductase (EC 1.1.1.211, 1.1.1.35), encoded by Dred_0347.
- H2O + trans-dec-2-enoyl-CoA <-> (S)-3-hydroxydecanoyl-CoA in the intracellular. (S)-Hydroxydecanoyl-CoA hydro-lyase (EC 4.2.1.17, 4.2.1.74), encoded by MetaCyc_GHP6_431_MONOMER or MetaCyc_GHP6_1545_MONOMER or MetaCyc_GHP6_1827_MONOMER or MetaCyc_GHP6_1836_MONOMER.
- H(+) + NADH(2-) + 3-oxolauroyl-CoA <-> (S)-3-hydroxylauroyl-CoA + NAD(+) in the intracellular. (S)-3-hydroxydodecanoyl-CoA:NAD+ oxidoreductase (EC 1.1.1.211, 1.1.1.35), encoded by Dred_0347.
- H(+) + NADH(2-) + aldehyde <-> NAD(+) + a primary alcohol in the intracellular. primary_alcohol:NAD+ oxidoreductase (EC 1.1.1.1, 1.1.1.71), encoded by Dred_1495 or Dred_2277 or MetaCyc_GHP6_1548_MONOMER or MetaCyc_GHP6_3345_MONOMER.
- H(+) + NADH(2-) + 3-oxotetradecanoyl-CoA <-> (S)-3-hydroxytetradecanoyl-CoA + NAD(+) in the intracellular. (S)-3-Hydroxytetradecanoyl-CoA:NAD+ oxidoreductase (EC 1.1.1.211, 1.1.1.35), encoded by Dred_0347.
- H(+) + NADH(2-) + 3-oxopalmitoyl-CoA(4-) <-> NAD(+) + (S)-3-hydroxypalmitoyl-CoA in the intracellular. (S)-3-Hydroxyhexadecanoyl-CoA:NAD+ oxidoreductase (EC 1.1.1.211, 1.1.1.35), encoded by Dred_0347.
- diphosphate(3-) + AMP + palmitoyl-CoA <-> palmitate + CoA + ATP in the intracellular. Palmitate:CoA ligase (AMP-forming) (EC 6.2.1.12, 6.2.1.3), encoded by Dred_2963.

Subsystem: Fatty acid degradation